# Cardiolipin Biosynthesis CL(12:0/17:0/i-17:0/23:0) (SMP0265406)

Organism: Mus musculus
Category: Metabolite Pathway / Metabolic

## Summary
Cardiolipin (CL) is an important component of the inner mitochondrial membrane where it constitutes about 20% of the total lipid composition. It is essential for the optimal function of numerous enzymes that are involved in mitochondrial energy metabolism (Wikipedia). Cardiolipin biosynthesis occurs mainly in the mitochondria, but there also exists an alternative synthesis route for CDP-diacylglycerol that takes place in the endoplasmic reticulum. This second route may supplement this pathway. All membrane-localized enzymes are coloured dark green in the image. First, dihydroxyacetone phosphate (or glycerone phosphate) from glycolysis is used by the cytosolic enzyme glycerol-3-phosphate dehydrogenase [NAD(+)] to synthesize sn-glycerol 3-phosphate. Second, the mitochondrial outer membrane enzyme glycerol-3-phosphate acyltransferase esterifies an acyl-group to the sn-1 position of sn-glycerol 3-phosphate to form 1-acyl-sn-glycerol 3-phosphate (lysophosphatidic acid or LPA). Third, the enzyme 1-acyl-sn-glycerol-3-phosphate acyltransferase converts LPA into phosphatidic acid (PA or 1,2-diacyl-sn-glycerol 3-phosphate) by esterifying an acyl-group to the sn-2 position of the glycerol backbone. PA is then transferred to the inner mitochondrial membrane to continue cardiolipin synthesis. Fourth, magnesium-dependent phosphatidate cytidylyltransferase catalyzes the conversion of PA into CDP-diacylglycerol. Fifth, CDP-diacylglycerol--glycerol-3-phosphate 3-phosphatidyltransferase synthesizes phosphatidylglycerophosphate (PGP). Sixth, phosphatidylglycerophosphatase and protein-tyrosine phosphatase dephosphorylates PGP to form phosphatidylglycerol (PG). Last, cardiolipin synthase catalyzes the synthesis of cardiolipin by transferring a phosphatidyl group from a second CDP-diacylglycerol to PG. It requires a divalent metal cation cofactor.

## References
PMID 3027100, PMID 3755721, PMID 3015943, PMID 1721057, PMID 16682971, PMID 16141072